Lactobacillus plantarum strain Nizo2806 (Tjmoutinho/Lactobacillus): Cysteine and methionine metabolism
Organism: Lactiplantibacillus plantarum
18 reactions and 18 genes.
The model file names no subsystems; reactions are grouped by the subsystem or pathway that their identifiers have in BiGG, VMH, KEGG or MetaCyc, so a group may be only a fragment of its pathway.

1. acetyl-CoA:L-serine O-acetyltransferase, EC 2.3.1.30
   Acetyl-CoA + L-Serine -> CoA + O-Acetyl-L-serine  (cytosol)
   Genes: 1590_._218_._peg_._2315

2. Methylthioadenosine methylthioribohydrolase, EC 3.2.2.16, 3.2.2.9
   H2O + 5-Methylthioadenosine <-> Adenine + 5-Methylthio-D-ribose  (cytosol)
   Genes: 1590_._218_._peg_._960 and 1590_._218_._peg_._960

3. S-Adenosyl-L-homocysteine homocysteinylribohydrolase, EC 3.2.2.9
   H2O + S-Adenosyl-homocysteine <-> Adenine + S-Ribosylhomocysteine  (cytosol)
   Genes: 1590_._218_._peg_._960 and 1590_._218_._peg_._960

4. L-Cysteine hydrogen-sulfide-lyase (deaminating; pyruvate-forming), EC 4.1.99.1, 4.4.1.1, 4.4.1.28
   H2O + L-Cysteine -> NH3 + Pyruvate + H+ + H2S  (cytosol)
   Genes: 1590_._218_._peg_._2316

5. O4-succinyl-L-homoserine:hydrogen sulfide S-(3-amino-3-carboxypropyl)transferase, EC 2.5.1.-, 2.5.1.48
   H2S + O-Succinyl-L-homoserine -> Succinate + Homocysteine  (cytosol)
   Genes: 1590_._218_._peg_._2182

6. S-Adenosyl-L-methionine:L-homocysteine S-methyltransferase, EC 2.1.1.10
   S-Adenosyl-L-methionine + Homocysteine -> S-Adenosyl-homocysteine + L-Methionine + H+  (cytosol)
   Genes: 1590_._218_._peg_._840

7. S-Adenosyl-L-homocysteine hydrolase, EC 3.3.1.1
   H2O + S-Adenosyl-homocysteine <-> Homocysteine + Adenosine  (cytosol)
   Genes: 1590_._218_._peg_._185

8. 5-Methyltetrahydropteroyltri-L-glutamate:L-homocysteine S-methyltransferase, EC 2.1.1.14
   Homocysteine + 5-Methyltetrahydropteroyltri-L-glutamate <-> L-Methionine + Tetrahydropteroyltri-L-glutamate  (cytosol)
   Genes: 1590_._218_._peg_._1047 or 1590_._218_._peg_._365

9. ATP:L-methionine S-adenosyltransferase, EC 2.5.1.6
   H2O + ATP + L-Methionine -> Phosphate + PPi + S-Adenosyl-L-methionine + H+  (cytosol)
   Genes: 1590_._218_._peg_._843

10. 2-keto-4-methylthiobutyrate transamination, EC 2.6.1.5, 2.6.1.57
   L-Glutamate + 4-methylthio 2-oxobutyrate <-> 2-Oxoglutarate + L-Methionine  (cytosol)
   Genes: 1590_._218_._peg_._2398

11. 5-Methyltetrahydrofolate:L-homocysteine S-methyltransferase, EC 2.1.1.13
   Homocysteine + 5-Methyltetrahydrofolate -> L-Methionine + Tetrahydrofolate  (cytosol)

12. O-acetyl-L-homoserine:hydrogen sulfide S-(3-amino-3-carboxypropyl)transferase, EC 2.5.1.49, 4.2.99.10
   H2S + O-Acetyl-L-homoserine -> Acetate + Homocysteine  (cytosol)
   Genes: 1590_._218_._peg_._2182

13. O-Acetyl-L-homoserine succinate-lyase (adding cysteine), EC 2.5.1.48
   L-Cysteine + O-Acetyl-L-homoserine <-> Acetate + H+ + Cystathionine  (cytosol)
   Genes: 1590_._218_._peg_._2110

14. Acetyl-CoA:L-homoserine O-acetyltransferase, EC 2.3.1.31
   Acetyl-CoA + L-Homoserine -> CoA + O-Acetyl-L-homoserine  (cytosol)
   Genes: 1590_._218_._peg_._577

15. O-acetyl-L-homoserine acetate-lyase (L-homocysteine forming)
   H2S2O3 + O-Acetyl-L-homoserine + trdrd -> Acetate + H+ + Sulfite + Homocysteine + trdox  (cytosol)
   Genes: 1590_._218_._peg_._2182

16. 3-Mercaptolactate:NAD+ oxidoreductase, EC 1.1.1.27
   NAD + 3-Mercaptolactate <-> NADH + H+ + Mercaptopyruvate  (cytosol)
   Genes: 1590_._218_._peg_._1088 or 1590_._218_._peg_._1953 or 1590_._218_._peg_._2407 or 1590_._218_._peg_._2537 or 1590_._218_._peg_._569

17. Succinyl-CoA:L-homoserine O-succinyltransferase, EC 2.3.1.46
   Succinyl-CoA + L-Homoserine -> CoA + O-Succinyl-L-homoserine  (cytosol)
   Genes: 1590_._218_._peg_._2181

18. O-Succinyl-L-homoserine succinate-lyase (deaminating; 2-oxobutanoate-forming), EC 2.5.1.48, 4.3.1.-
   H2O + O-Succinyl-L-homoserine -> NH3 + Succinate + H+ + 2-Oxobutyrate  (cytosol)
   Genes: 1590_._218_._peg_._2110

Genes: 1590_._218_._peg_._2315, 1590_._218_._peg_._960, 1590_._218_._peg_._840, 1590_._218_._peg_._2182, 1590_._218_._peg_._1047, 1590_._218_._peg_._365, 1590_._218_._peg_._2316, 1590_._218_._peg_._843, 1590_._218_._peg_._2110, 1590_._218_._peg_._577, 1590_._218_._peg_._1088, 1590_._218_._peg_._1953, 1590_._218_._peg_._2407, 1590_._218_._peg_._2537, 1590_._218_._peg_._569, 1590_._218_._peg_._2398, 1590_._218_._peg_._185, 1590_._218_._peg_._2181